One subsystem of SRR9222246.asm1 (Gibbons-Lab/2021_microbiome_course_data), a genome-scale metabolic model of an organism or community that the file does not name: 20 reactions and 9 genes.
The model file names no subsystems; reactions are grouped by the subsystem or pathway that their identifiers have in BiGG, VMH, KEGG or MetaCyc, so a group may be only a fragment of its pathway.

1. 3-cis-2-trans-enoyl-CoA isomerase, EC 5.3.3.8
   Tetradecenoyl-CoA (n-C14:1CoA) ⇌ Trans-Tetradec-2-enoyl-CoA  (cytosol)
   Genes: k141_139_9

2. 3-hydroxyacyl-CoA dehydratase (3-hydroxytetradecanoyl-CoA), EC 4.2.1.17, 4.2.1.74
   (S)-3-Hydroxytetradecanoyl-CoA ⇌ H2O + Trans-Tetradec-2-enoyl-CoA  (cytosol)
   Genes: k141_139_9

3. 3-cis-2-trans-enoyl-CoA isomerase, EC 5.3.3.8
   Hexadecenoyl-CoA (n-C16:1CoA) ⇌ Trans-Hexadec-2-enoyl-CoA  (cytosol)
   Genes: k141_139_9

4. 3-hydroxyacyl-CoA dehydratase (3-hydroxyhexadecanoyl-CoA), EC 4.2.1.17, 4.2.1.74
   (S)-3-Hydroxyhexadecanoyl-CoA ⇌ H2O + Trans-Hexadec-2-enoyl-CoA  (cytosol)
   Genes: k141_139_9

5. 3-cis-2-trans-enoyl-CoA isomerase, EC 5.3.3.8
   Octadecenoyl-CoA (n-C18:1CoA) ⇌ Trans-Octadec-2-enoyl-CoA  (cytosol)
   Genes: k141_139_9

6. 3-hydroxyacyl-CoA dehydratase (3-hydroxyoctadecanoyl-CoA), EC 4.2.1.134, 4.2.1.17
   (S)-3-Hydroxyoctadecanoyl-CoA ⇌ H2O + Trans-Octadec-2-enoyl-CoA  (cytosol)
   Genes: k141_139_9

7. 3-hydroxyacyl-CoA dehydratase (3-hydroxyhexanoyl-CoA), EC 4.2.1.17, 4.2.1.74
   (S)-3-Hydroxyhexanoyl-CoA ⇌ H2O + Trans-Hex-2-enoyl-CoA  (cytosol)
   Genes: k141_139_9

8. 3-hydroxyacyl-CoA dehydratase (3-hydroxydecanoyl-CoA), EC 4.2.1.17, 4.2.1.74
   (S)-3-Hydroxydecanoyl-CoA ⇌ Trans-Dec-2-enoyl-CoA + H2O  (cytosol)
   Genes: k141_139_9

9. 3-hydroxyacyl-CoA dehydrogenase (acetoacetyl-CoA), EC 1.1.1.35
   Acetoacetyl-CoA + H+ + NADH ⇌ (S)-3-Hydroxybutanoyl-CoA + NAD+  (cytosol)
   Genes: k141_141_52

10. 3-hydroxyacyl-CoA dehydratase (3-hydroxybutanoyl-CoA), EC 4.2.1.150, 4.2.1.17, 4.2.1.55
   (S)-3-Hydroxybutanoyl-CoA ⇌ Crotonoyl-CoA + H2O  (cytosol)
   Genes: k141_139_9

11. 3-hydroxyacyl-CoA dehydrogenase (3-oxooctanoyl-CoA), EC 1.1.1.211, 1.1.1.35
   3-Oxooctanoyl-CoA + H+ + NADH ⇌ (S)-3-Hydroxyoctanoyl-CoA + NAD+  (cytosol)

12. 3-hydroxyacyl-CoA dehydratase (3-hydroxyoctanoyl-CoA), EC 4.2.1.17, 4.2.1.74
   (S)-3-Hydroxyoctanoyl-CoA ⇌ H2O + Trans-Oct-2-enoyl-CoA  (cytosol)
   Genes: k141_139_9

13. 3-hydroxyacyl-CoA dehydrogenase (3-oxododecanoyl-CoA), EC 1.1.1.211, 1.1.1.35
   3-Oxododecanoyl-CoA + H+ + NADH ⇌ (S)-3-Hydroxydodecanoyl-CoA + NAD+  (cytosol)

14. 3-hydroxyacyl-CoA dehydratase (3-hydroxydodecanoyl-CoA), EC 4.2.1.17, 4.2.1.74
   (S)-3-Hydroxydodecanoyl-CoA ⇌ Trans-Dodec-2-enoyl-CoA + H2O  (cytosol)
   Genes: k141_139_9

15. 3-hydroxyacyl-CoA dehydrogenase (3-oxohexadecanoyl-CoA), EC 1.1.1.211, 1.1.1.35
   (S)-3-Hydroxyhexadecanoyl-CoA + NAD+ → 3-Oxohexadecanoyl-CoA + H+ + NADH  (cytosol)

16. 3-ketoacyl-CoA thiolase
   3-Oxohexadecanoyl-CoA + CoA → Acetyl-CoA + Tetradecanoyl-CoA (n-C14:0CoA)  (cytosol)

17. Acetyl-CoA C-acyltransferase (dodecanoyl-CoA) (r), EC 2.3.1.16, 2.3.1.9
   Acetyl-CoA + Dodecanoyl-CoA (n-C12:0CoA) ⇌ 3-Oxotetradecanoyl-CoA + CoA  (cytosol)

18. Acetyl-CoA carboxylase, EC 6.4.1.2
   Acetyl-CoA + ATP + Bicarbonate → ADP + H+ + Malonyl CoA + Phosphate  (cytosol)
   Genes: k141_139_17 or k141_139_19 or k141_139_20 or k141_139_21 or k141_84_2 or (k141_139_17 and k141_139_19) or (k141_139_19 and k141_139_20) or (k141_139_19 and k141_139_21) or (k141_139_19 and k141_139_20 and k141_139_21) or (k141_139_17 and k141_139_19 and k141_139_20 and k141_139_21) or (k141_139_19 and k141_139_20 and k141_139_21 and k141_84_2) or (k141_139_17 and k141_139_19 and k141_139_20 and k141_139_21 and k141_84_2)

19. Malonyl-CoA-ACP transacylase, EC 2.3.1.-, 2.3.1.0, 2.3.1.39, 2.3.1.85, 2.3.1.86
   Acyl carrier protein + Malonyl CoA ⇌ CoA + Malonyl-[acyl-carrier protein]  (cytosol)
   Genes: k141_139_14 or k141_170_28 or (k141_139_14 and k141_170_28)

20. 3-hydroxyacyl-CoA dehydratase (3-hydroxypentanoyl-CoA)
   3-Hydroxypentoyl-CoA ⇌ H2O + Pent-2-enoyl-CoA  (cytosol)
   Genes: k141_139_9

Genes: k141_139_17, k141_139_19, k141_139_20, k141_139_21, k141_84_2, k141_139_9, k141_141_52, k141_139_14, k141_170_28

Subsystem: Membrane Lipid Metabolism